Organism: Mus musculus
Category: Metabolic
Propagated by homology from PW035318

## Summary
A triglyceride (TG, triacylglycerol, TAG, or triacylglyceride) is an ester derived from glycerol and three fatty acids. Triglycerides are the main constituents of body fat in humans and other animals, as well as vegetable fat. They are also present in the blood to enable the bidirectional transference of adipose fat and blood glucose from the liver, and are a major component of human skin oils. (Wikipedia) De novo biosynthesis of triglycerides is also known as the phosphatidic acid pathway, and it is mainly associated with the liver and adipose tissue. All membrane-localized enzymes are coloured dark green in the image. First, dihydroxyacetone phosphate (or glycerone phosphate) from glycolysis is used by the cytosolic enzyme glycerol-3-phosphate dehydrogenase [NAD(+)] to synthesize sn-glycerol 3-phosphate. Second, the mitochondrial outer membrane enzyme glycerol-3-phosphate acyltransferase esterifies an acyl-group to the sn-1 position of sn-glycerol 3-phosphate to form 1-acyl-sn-glycerol 3-phosphate (lysophosphatidic acid or LPA). The next three steps are localized to the endoplasmic reticulum membrane. The enzyme 1-acyl-sn-glycerol-3-phosphate acyltransferase converts LPA into phosphatidic acid (1,2-diacyl-sn-glycerol 3-phosphate) by esterifying an acyl-group to the sn-2 position of the glycerol backbone. Next, magnesium-dependent phosphatidate phosphatase catalyzes the conversion of phosphatidic acid into diacylglycerol. Last, the enzyme diacylglycerol O-acyltransferase synthesizes triacylglycerol from diacylglycerol and a fatty acyl-CoA.

## Reactions among these elements
1. Dihydroxyacetone phosphate + NADH => Glycerol 3-phosphate + NAD; catalysed by Glycerol-3-phosphate dehydrogenase [NAD(+)], cytoplasmic (Gpd1)
2. Eicosanoyl-CoA + Glycerol 3-phosphate => Coenzyme A + LysoPA(20:0/0:0); catalysed by Glycerol-3-phosphate acyltransferase (Gpam)
3. LysoPA(20:0/0:0) + Isotetracosanoyl-CoA => Coenzyme A + PA(20:0/i-24:0); catalysed by 1-Acyl-sn-glycerol-3-phosphate acyltransferase (Agpat2)
4. PA(20:0/i-24:0) + Water => DG(20:0/i-24:0/0:0) + Phosphate; catalysed by Phosphatidate phosphatase (Lpin1)
5. DG(20:0/i-24:0/0:0) + Isodocosanoyl-CoA => TG(20:0/i-24:0/i-22:0) + Coenzyme A; catalysed by Diacylglycerol O-acyltransferase

## Proteins
Glycerol-3-phosphate dehydrogenase [NAD(+)], cytoplasmic (Gpd1, P13707); Glycerol-3-phosphate dehydrogenase [NAD(+)], cytoplasmic (Gpd1, Q5DTS5); Glycerol-3-phosphate acyltransferase; 1-acyl-sn-glycerol-3-phosphate acyltransferase

## Genes in the diagram
Gpam, Agpat1, Lpin1, Dgat1

## Metabolites
Coenzyme A; DG(20:0/i-24:0/0:0); Dihydroxyacetone phosphate; Eicosanoyl-CoA; Glycerol 3-phosphate; Hydrogen Ion; Isodocosanoyl-CoA; Isotetracosanoyl-CoA; LysoPA(20:0/0:0); NAD; NADH; PA(20:0/i-24:0); Phosphate; TG(20:0/i-24:0/i-22:0); Water

Pathway: De Novo Triacylglycerol Biosynthesis TG(20:0/i-24:0/i-22:0) (PW142595)